One subsystem of EcuniculiGBM1 (maureencarey/paradigm), a genome-scale metabolic model of an organism or community that the file does not name: 3 reactions and 3 genes.
The model file names no subsystems; reactions are grouped by the subsystem or pathway that their identifiers have in BiGG, VMH, KEGG or MetaCyc, so a group may be only a fragment of its pathway.

1. 2-Oxobutanoate dehydrogenase, cytosolic
   2-Oxobutanoate + CoA + NAD+ => CO2 + NADH + Propanoyl-CoA  (cytoplasm)
   Genes: ECU09_1040-t26_1-p1

2. Glycolate dehydrogenase
   Oxidized ferredoxin + Glycolate => Reduced ferredoxin + Glyoxylate  (cytoplasm)
   Genes: ECU07_0600-t26_1-p1

3. Acetyl-CoA:glycine C-acetyltransferase, EC 2.3.1.37, 2.3.1.29
   Acetyl-CoA + Glycine => L-2-Amino-3-oxobutanoate + CoA + H+  (cytoplasm)
   Genes: ECU02_0860-t26_1-p1

Subsystem: Glycine, serine and threonine metabolism